unknown_taxon_SEED_model (freiburgermsu/CommScores): Methane metabolism
Organism: an organism or community that the file does not name
6 reactions and 18 genes.
The model file names no subsystems; reactions are grouped by the subsystem or pathway that their identifiers have in BiGG, VMH, KEGG or MetaCyc, so a group may be only a fragment of its pathway.

1. ATP:D-fructose-6-phosphate 1-phosphotransferase (rxn00545_c0), EC 2.7.1.11
   ATP + D-fructose-6-phosphate → ADP + H+ + D-fructose-1,6-bisphosphate  (cytosol)
   Genes: (KA_S6_assembly.RAST.CDS.1227 or KA_S6_assembly.RAST.CDS.1227_mRNA) or (KA_S6_assembly.RAST.CDS.3912 or KA_S6_assembly.RAST.CDS.3912_mRNA)

2. D-Fructose-1,6-bisphosphate 1-phosphohydrolase (rxn00549_c0), EC 3.1.3.11
   H2O + D-fructose-1,6-bisphosphate → Phosphate + D-fructose-6-phosphate  (cytosol)
   Genes: (KA_S6_assembly.RAST.CDS.2078 or KA_S6_assembly.RAST.CDS.2078_mRNA or KA_S6_assembly.RAST.CDS.3058 or KA_S6_assembly.RAST.CDS.3058_mRNA) or (KA_S6_assembly.RAST.CDS.2299 or KA_S6_assembly.RAST.CDS.2299_mRNA)

3. D fructose 1 6 bisphosphate D glyceraldehyde 3 phosphate lyase glycerone phosphate forming (rxn00786_c0), EC 4.1.2.13
   D-fructose-1,6-bisphosphate ⇌ Glycerone-phosphate + Glyceraldehyde3-phosphate  (cytosol)
   Genes: (KA_S6_assembly.RAST.CDS.2073 or KA_S6_assembly.RAST.CDS.2073_mRNA) or (KA_S6_assembly.RAST.CDS.801 or KA_S6_assembly.RAST.CDS.801_mRNA)

4. S-(hydroxymethyl)glutathione dehydrogenase (rxn04792_c0), EC 1.-.-.-, 1.1.1.284
   NAD + S-(Hydroxymethyl)glutathione ⇌ NADH + H+ + S-Formylglutathione  (cytosol)
   Genes: KA_S6_assembly.RAST.CDS.1358 or KA_S6_assembly.RAST.CDS.1358_mRNA

5. S-Formylglutathione hydrolase (rxn00377_c0), EC 3.1.2.12
   H2O + S-Formylglutathione ⇌ GSH + Formate + H+  (cytosol)
   Genes: KA_S6_assembly.RAST.CDS.734 or KA_S6_assembly.RAST.CDS.734_mRNA

6. S-(hydroxymethyl)glutathione synthase (rxn04791_c0), EC 4.4.1.22
   GSH + Formaldehyde ⇌ S-(Hydroxymethyl)glutathione  (cytosol)
   Genes: unknown gene

Genes: KA_S6_assembly.RAST.CDS.1227, KA_S6_assembly.RAST.CDS.1227_mRNA, KA_S6_assembly.RAST.CDS.3912, KA_S6_assembly.RAST.CDS.3912_mRNA, KA_S6_assembly.RAST.CDS.1358, KA_S6_assembly.RAST.CDS.1358_mRNA, KA_S6_assembly.RAST.CDS.2078, KA_S6_assembly.RAST.CDS.2078_mRNA, KA_S6_assembly.RAST.CDS.3058, KA_S6_assembly.RAST.CDS.3058_mRNA, KA_S6_assembly.RAST.CDS.2299, KA_S6_assembly.RAST.CDS.2299_mRNA, KA_S6_assembly.RAST.CDS.2073, KA_S6_assembly.RAST.CDS.2073_mRNA, KA_S6_assembly.RAST.CDS.801, KA_S6_assembly.RAST.CDS.801_mRNA, KA_S6_assembly.RAST.CDS.734, KA_S6_assembly.RAST.CDS.734_mRNA